# Biosynthesis of amino acids - Dyadobacter sandarakinus
KEGG pathway dsn01230
Organism: Dyadobacter sandarakinus (Prokaryotes > Bacteria > Bacteroidota > Dyadobacter)
The steps and any description are KEGG's general ones. This genome's genes are matched to them by orthology.
Only part of this genome's gene assignments is listed here.
Class: Pathway map

Valine/isoleucine biosynthesis, pyruvate => valine / 2-oxobutanoate => isoleucine (module M00019, complete in this genome)
1. Pyruvate => (S)-2-Acetolactate. (S)-2-Acetolactate + CO2 <=> 2 Pyruvate (R00226, EC 2.2.1.6). Catalysed by acetolactate synthase I/II/III large subunit: ilvB (HWI92_19605); acetolactate synthase I/III small subunit: ilvN (HWI92_19600).
2. (S)-2-Acetolactate <=> 3-Hydroxy-3-methyl-2-oxobutanoic acid (R05071, EC 1.1.1.86). Catalysed by ketol-acid reductoisomerase: ilvC (HWI92_19595).
3. 3-Hydroxy-3-methyl-2-oxobutanoic acid => (R)-2,3-Dihydroxy-3-methylbutanoate. (R)-2,3-Dihydroxy-3-methylbutanoate + NADP+ <=> 3-Hydroxy-3-methyl-2-oxobutanoic acid + NADPH + H+ (R04440, EC 1.1.1.86). Catalysed by ketol-acid reductoisomerase: ilvC.
  Alternative to steps 2-3: (S)-2-Acetolactate => (R)-2,3-Dihydroxy-3-methylbutanoate. (R)-2,3-Dihydroxy-3-methylbutanoate + NADP+ <=> (S)-2-Acetolactate + NADPH + H+ (R04439, EC 1.1.1.86). Catalysed by ketol-acid reductoisomerase: ilvC.
4. (R)-2,3-Dihydroxy-3-methylbutanoate => 3-Methyl-2-oxobutanoic acid. (R)-2,3-Dihydroxy-3-methylbutanoate <=> 3-Methyl-2-oxobutanoic acid + H2O (R04441, EC 4.2.1.9). Catalysed by dihydroxy-acid dehydratase: ilvD (HWI92_19610).
5. 3-Methyl-2-oxobutanoic acid <=> L-Valine. L-Valine + 2-Oxoglutarate <=> 3-Methyl-2-oxobutanoic acid + L-Glutamate (R01214, EC 2.6.1.42). Catalysed by branched-chain amino acid aminotransferase: HWI92_21525.
6. New starting compound: 2-Oxobutanoate => (S)-2-Aceto-2-hydroxybutanoate. Pyruvate + 2-Oxobutanoate <=> (S)-2-Aceto-2-hydroxybutanoate + CO2 (R08648, EC 2.2.1.6). Catalysed by acetolactate synthase I/II/III large subunit: ilvB; acetolactate synthase I/III small subunit: ilvN.
7. (S)-2-Aceto-2-hydroxybutanoate <=> (R)-3-Hydroxy-3-methyl-2-oxopentanoate (R05069, EC 1.1.1.86). Catalysed by ketol-acid reductoisomerase: ilvC.
8. (R)-3-Hydroxy-3-methyl-2-oxopentanoate => (R)-2,3-Dihydroxy-3-methylpentanoate. (R)-2,3-Dihydroxy-3-methylpentanoate + NADP+ <=> (R)-3-Hydroxy-3-methyl-2-oxopentanoate + NADPH + H+ (R05068, EC 1.1.1.86). Catalysed by ketol-acid reductoisomerase: ilvC.
9. (R)-2,3-Dihydroxy-3-methylpentanoate => (S)-3-Methyl-2-oxopentanoic acid. (R)-2,3-Dihydroxy-3-methylpentanoate <=> (S)-3-Methyl-2-oxopentanoic acid + H2O (R05070, EC 4.2.1.9). Catalysed by dihydroxy-acid dehydratase: ilvD.
10. (S)-3-Methyl-2-oxopentanoic acid <=> L-Isoleucine. L-Isoleucine + 2-Oxoglutarate <=> (S)-3-Methyl-2-oxopentanoic acid + L-Glutamate (R02199, EC 2.6.1.42). Catalysed by branched-chain amino acid aminotransferase: HWI92_21525.

Methionine biosynthesis, aspartate => homoserine => methionine (module M00017, complete in this genome)
1. L-Aspartate => 4-Phospho-L-aspartate. ATP + L-Aspartate <=> ADP + 4-Phospho-L-aspartate (R00480, EC 2.7.2.4). Catalysed by aspartate kinase: HWI92_18875; bifunctional aspartokinase / homoserine dehydrogenase 1: thrA (HWI92_14860).
2. 4-Phospho-L-aspartate => L-Aspartate 4-semialdehyde. L-Aspartate 4-semialdehyde + Orthophosphate + NADP+ <=> 4-Phospho-L-aspartate + NADPH + H+ (R02291, EC 1.2.1.11). Catalysed by aspartate-semialdehyde dehydrogenase: HWI92_18455.
3. L-Aspartate 4-semialdehyde => L-Homoserine. L-Homoserine + NAD+ <=> L-Aspartate 4-semialdehyde + NADH + H+ (R01773, EC 1.1.1.3). Catalysed by bifunctional aspartokinase / homoserine dehydrogenase 1: thrA. Alternatively: L-Homoserine + NADP+ <=> L-Aspartate 4-semialdehyde + NADPH + H+ (R01775, EC 1.1.1.3). Catalysed by bifunctional aspartokinase / homoserine dehydrogenase 1: thrA.
4. L-Homoserine => O-Succinyl-L-homoserine. Succinyl-CoA + L-Homoserine <=> CoA + O-Succinyl-L-homoserine (R01777, EC 2.3.1.46). Catalysed by homoserine O-acetyltransferase/O-succinyltransferase: metX (HWI92_24270).
5. O-Succinyl-L-homoserine => L-Cystathionine. O-Succinyl-L-homoserine + L-Cysteine <=> L-Cystathionine + Succinate (R03260, EC 2.5.1.48). Catalysed by cystathionine gamma-synthase: HWI92_06295.
6. From the product of step 3: L-Homoserine => O-Phospho-L-homoserine. ATP + L-Homoserine <=> ADP + O-Phospho-L-homoserine (R01771, EC 2.7.1.39). Catalysed by homoserine kinase: HWI92_14850.
7. O-Phospho-L-homoserine => L-Cystathionine. Reaction R13363.
8. L-Cystathionine => L-Homocysteine. L-Cystathionine + H2O <=> L-Homocysteine + Ammonia + Pyruvate (R01286, EC 4.4.1.13). Catalysed by cysteine-S-conjugate beta-lyase: HWI92_17950.
9. L-Homocysteine => L-Methionine. 5-Methyltetrahydrofolate + L-Homocysteine <=> Tetrahydrofolate + L-Methionine (R00946, EC 2.1.1.13). Catalysed by 5-methyltetrahydrofolate--homocysteine methyltransferase: metH (HWI92_23620). Alternatively: 5-Methyltetrahydropteroyltri-L-glutamate + L-Homocysteine <=> Tetrahydropteroyltri-L-glutamate + L-Methionine (R04405, EC 2.1.1.14). Catalysed by 5-methyltetrahydropteroyltriglutamate--homocysteine methyltransferase: metE (HWI92_23555).

Lysine biosynthesis, DAP aminotransferase pathway, aspartate => lysine (module M00527, complete in this genome)
1. L-Aspartate => 4-Phospho-L-aspartate. Reaction R00480 (HWI92_18875, thrA), as in step 1 of module M00017.
2. 4-Phospho-L-aspartate => L-Aspartate 4-semialdehyde. Reaction R02291 (HWI92_18455), as in step 2 of module M00017.
3. L-Aspartate 4-semialdehyde => (2S,4S)-4-Hydroxy-2,3,4,5-tetrahydrodipicolinate. L-Aspartate 4-semialdehyde + Pyruvate <=> (2S,4S)-4-Hydroxy-2,3,4,5-tetrahydrodipicolinate + H2O (R10147, EC 4.3.3.7). Catalysed by 4-hydroxy-tetrahydrodipicolinate synthase: HWI92_12465, HWI92_17935.
4. (2S,4S)-4-Hydroxy-2,3,4,5-tetrahydrodipicolinate => 2,3,4,5-Tetrahydrodipicolinate. 2,3,4,5-Tetrahydrodipicolinate + NAD+ + H2O <=> (2S,4S)-4-Hydroxy-2,3,4,5-tetrahydrodipicolinate + NADH + H+ (R04198, EC 1.17.1.8). Catalysed by 4-hydroxy-tetrahydrodipicolinate reductase: dapB (HWI92_01065). Alternatively: 2,3,4,5-Tetrahydrodipicolinate + NADP+ + H2O <=> (2S,4S)-4-Hydroxy-2,3,4,5-tetrahydrodipicolinate + NADPH + H+ (R04199, EC 1.17.1.8). Catalysed by 4-hydroxy-tetrahydrodipicolinate reductase: dapB.
5. 2,3,4,5-Tetrahydrodipicolinate => LL-2,6-Diaminoheptanedioate. LL-2,6-Diaminoheptanedioate + 2-Oxoglutarate <=> 2,3,4,5-Tetrahydrodipicolinate + L-Glutamate + H2O (R07613, EC 2.6.1.83). Catalysed by LL-diaminopimelate aminotransferase: HWI92_14815.
6. LL-2,6-Diaminoheptanedioate <=> meso-2,6-Diaminoheptanedioate (R02735, EC 5.1.1.7). Catalysed by diaminopimelate epimerase: HWI92_12590.
7. meso-2,6-Diaminoheptanedioate => L-Lysine. meso-2,6-Diaminoheptanedioate <=> L-Lysine + CO2 (R00451, EC 4.1.1.20). Catalysed by diaminopimelate decarboxylase: lysA (HWI92_14005).

Histidine biosynthesis, PRPP => histidine (module M00026, complete in this genome)
1. 5-Phospho-alpha-D-ribose 1-diphosphate => 1-(5-Phospho-D-ribosyl)-ATP. 1-(5-Phospho-D-ribosyl)-ATP + Diphosphate <=> ATP + 5-Phospho-alpha-D-ribose 1-diphosphate (R01071, EC 2.4.2.17). Catalysed by ATP phosphoribosyltransferase: HWI92_05325.
2. 1-(5-Phospho-D-ribosyl)-ATP => Phosphoribosyl-AMP. 1-(5-Phospho-D-ribosyl)-ATP + H2O <=> Phosphoribosyl-AMP + Diphosphate (R04035, EC 3.6.1.31). Catalysed by phosphoribosyl-AMP cyclohydrolase / phosphoribosyl-ATP pyrophosphohydrolase: HWI92_16490.
3. Phosphoribosyl-AMP => 5-(5-Phospho-D-ribosylaminoformimino)-1-(5-phosphoribosyl)-imidazole-4-carboxamide. Phosphoribosyl-AMP + H2O <=> 5-(5-Phospho-D-ribosylaminoformimino)-1-(5-phosphoribosyl)-imidazole-4-carboxamide (R04037, EC 3.5.4.19). Catalysed by phosphoribosyl-AMP cyclohydrolase / phosphoribosyl-ATP pyrophosphohydrolase: HWI92_16490.
4. 5-(5-Phospho-D-ribosylaminoformimino)-1-(5-phosphoribosyl)-imidazole-4-carboxamide <=> N-(5'-Phospho-D-1'-ribulosylformimino)-5-amino-1-(5''-phospho-D-ribosyl)-4-imidazolecarboxamide (R04640, EC 5.3.1.16). Catalysed by phosphoribosylformimino-5-aminoimidazole carboxamide ribotide isomerase: hisA (HWI92_16480).
5. N-(5'-Phospho-D-1'-ribulosylformimino)-5-amino-1-(5''-phospho-D-ribosyl)-4-imidazolecarboxamide => D-erythro-1-(Imidazol-4-yl)glycerol 3-phosphate. N-(5'-Phospho-D-1'-ribulosylformimino)-5-amino-1-(5''-phospho-D-ribosyl)-4-imidazolecarboxamide + L-Glutamine <=> D-erythro-1-(Imidazol-4-yl)glycerol 3-phosphate + 1-(5'-Phosphoribosyl)-5-amino-4-imidazolecarboxamide + L-Glutamate (R04558, EC 4.3.2.10). Catalysed by imidazole glycerol-phosphate synthase subunit HisF: hisF (HWI92_16485); imidazole glycerol-phosphate synthase subunit HisH: hisH (HWI92_16475).
6. D-erythro-1-(Imidazol-4-yl)glycerol 3-phosphate => 3-(Imidazol-4-yl)-2-oxopropyl phosphate. D-erythro-1-(Imidazol-4-yl)glycerol 3-phosphate <=> 3-(Imidazol-4-yl)-2-oxopropyl phosphate + H2O (R03457, EC 4.2.1.19). Catalysed by imidazoleglycerol-phosphate dehydratase / histidinol-phosphatase: hisB (HWI92_23120).
7. 3-(Imidazol-4-yl)-2-oxopropyl phosphate => L-Histidinol phosphate. L-Histidinol phosphate + 2-Oxoglutarate <=> 3-(Imidazol-4-yl)-2-oxopropyl phosphate + L-Glutamate (R03243, EC 2.6.1.9). Catalysed by histidinol-phosphate aminotransferase: HWI92_05135, hisC (HWI92_05335), HWI92_24430.
8. L-Histidinol phosphate => L-Histidinol. L-Histidinol phosphate + H2O <=> L-Histidinol + Orthophosphate (R03013, EC 3.1.3.15). Catalysed by imidazoleglycerol-phosphate dehydratase / histidinol-phosphatase: hisB.
9. L-Histidinol => L-Histidinal. L-Histidinol + NAD+ <=> L-Histidinal + NADH + H+ (R03012, EC 1.1.1.23). Catalysed by histidinol dehydrogenase: hisD (HWI92_05330).
10. L-Histidinal => L-Histidine. L-Histidinal + H2O + NAD+ <=> L-Histidine + NADH + H+ (R01163, EC 1.1.1.23). Catalysed by histidinol dehydrogenase: hisD.

Tryptophan biosynthesis, chorismate => tryptophan (module M00023, complete in this genome)
1. Chorismate => Anthranilate. Chorismate + Ammonia <=> Anthranilate + Pyruvate + H2O (R00985, EC 4.1.3.27). Catalysed by anthranilate synthase component I: HWI92_19020; anthranilate synthase component II: HWI92_19015. Alternatively: Chorismate + L-Glutamine <=> Anthranilate + Pyruvate + L-Glutamate (R00986, EC 4.1.3.27). Catalysed by anthranilate synthase component I: HWI92_19020; anthranilate synthase component II: HWI92_19015.
2. Anthranilate => N-(5-Phospho-D-ribosyl)anthranilate. N-(5-Phospho-D-ribosyl)anthranilate + Diphosphate <=> Anthranilate + 5-Phospho-alpha-D-ribose 1-diphosphate (R01073, EC 2.4.2.18). Catalysed by anthranilate phosphoribosyltransferase: trpD (HWI92_19010).
3. N-(5-Phospho-D-ribosyl)anthranilate <=> 1-(2-Carboxyphenylamino)-1-deoxy-D-ribulose 5-phosphate (R03509, EC 5.3.1.24). Catalysed by phosphoribosylanthranilate isomerase: HWI92_19000, HWI92_23515.
4. 1-(2-Carboxyphenylamino)-1-deoxy-D-ribulose 5-phosphate => Indoleglycerol phosphate. 1-(2-Carboxyphenylamino)-1-deoxy-D-ribulose 5-phosphate <=> Indoleglycerol phosphate + CO2 + H2O (R03508, EC 4.1.1.48). Catalysed by indole-3-glycerol phosphate synthase: trpC (HWI92_19005).
5. Indoleglycerol phosphate => L-Tryptophan. L-Serine + Indoleglycerol phosphate <=> L-Tryptophan + D-Glyceraldehyde 3-phosphate + H2O (R02722, EC 4.2.1.20). Catalysed by tryptophan synthase alpha chain: HWI92_18980; tryptophan synthase beta chain: trpB (HWI92_18995).

Glycolysis, core module involving three-carbon compounds (module M00002, complete in this genome)
1. Glycerone phosphate <=> D-Glyceraldehyde 3-phosphate. D-Glyceraldehyde 3-phosphate <=> Glycerone phosphate (R01015, EC 5.3.1.1). Catalysed by triosephosphate isomerase (TIM): HWI92_18835.
2. D-Glyceraldehyde 3-phosphate <=> 3-Phospho-D-glyceroyl phosphate. D-Glyceraldehyde 3-phosphate + Orthophosphate + NAD+ <=> 3-Phospho-D-glyceroyl phosphate + NADH + H+ (R01061, EC 1.2.1.12). Catalysed by glyceraldehyde 3-phosphate dehydrogenase (phosphorylating): gap (HWI92_05775).
3. 3-Phospho-D-glyceroyl phosphate <=> 3-Phospho-D-glycerate. ATP + 3-Phospho-D-glycerate <=> ADP + 3-Phospho-D-glyceroyl phosphate (R01512, EC 2.7.2.3). Catalysed by phosphoglycerate kinase: HWI92_24110.
4. 3-Phospho-D-glycerate <=> 2-Phospho-D-glycerate. 2-Phospho-D-glycerate <=> 3-Phospho-D-glycerate (R01518, EC 5.4.2.12). Catalysed by 2,3-bisphosphoglycerate-independent phosphoglycerate mutase: HWI92_15900.
5. 2-Phospho-D-glycerate <=> Phosphoenolpyruvate. 2-Phospho-D-glycerate <=> Phosphoenolpyruvate + H2O (R00658, EC 4.2.1.11). Catalysed by enolase 1/2/3: eno (HWI92_15910).
6. Phosphoenolpyruvate => Pyruvate. ATP + Pyruvate <=> ADP + Phosphoenolpyruvate (R00200, EC 2.7.1.40). Catalysed by pyruvate kinase: pyk (HWI92_21070).

Pentose phosphate pathway, non-oxidative phase, fructose-6P => ribose-5P (module M00007, complete in this genome)
1. D-Fructose 6-phosphate + D-Glyceraldehyde 3-phosphate <=> D-Erythrose 4-phosphate + D-Xylulose 5-phosphate (R01067, EC 2.2.1.1). Catalysed by transketolase: HWI92_12510, HWI92_12530, HWI92_23080, HWI92_23085.
2. D-Erythrose 4-phosphate + D-Fructose 6-phosphate <=> Sedoheptulose 7-phosphate + D-Glyceraldehyde 3-phosphate. Sedoheptulose 7-phosphate + D-Glyceraldehyde 3-phosphate <=> D-Erythrose 4-phosphate + D-Fructose 6-phosphate (R08575, EC 2.2.1.2). Catalysed by transaldolase: tal (HWI92_03660), fsa (HWI92_12800).
3. Sedoheptulose 7-phosphate + D-Glyceraldehyde 3-phosphate <=> D-Ribose 5-phosphate + D-Xylulose 5-phosphate (R01641, EC 2.2.1.1). Catalysed by transketolase: HWI92_12510, HWI92_12530, HWI92_23080, HWI92_23085.
4. D-Xylulose 5-phosphate <=> D-Ribulose 5-phosphate. D-Ribulose 5-phosphate <=> D-Xylulose 5-phosphate (R01529, EC 5.1.3.1). Catalysed by ribulose-phosphate 3-epimerase: HWI92_12490.
5. D-Ribulose 5-phosphate <=> D-Ribose 5-phosphate. D-Ribose 5-phosphate <=> D-Ribulose 5-phosphate (R01056, EC 5.3.1.6). Catalysed by ribose 5-phosphate isomerase B: HWI92_01340, rpiB (HWI92_13585).

Isoleucine biosynthesis, pyruvate => 2-oxobutanoate (module M00535, complete in this genome)
1. Pyruvate => (R)-2-Methylmalate. Acetyl-CoA + Pyruvate + H2O <=> (R)-2-Methylmalate + CoA (R07399, EC 2.3.3.21). Catalysed by (R)-citramalate synthase: HWI92_19545.
2. (R)-2-Methylmalate => 2-Methylmaleate. (R)-2-Methylmalate <=> 2-Methylmaleate + H2O (R03896, EC 4.2.1.35). Catalysed by 3-isopropylmalate/(R)-2-methylmalate dehydratase large subunit: leuC (HWI92_19560); 3-isopropylmalate/(R)-2-methylmalate dehydratase small subunit: leuD (HWI92_19550).
3. 2-Methylmaleate => D-erythro-3-Methylmalate. 2-Methylmaleate + H2O <=> D-erythro-3-Methylmalate (R03898, EC 4.2.1.35). Catalysed by 3-isopropylmalate/(R)-2-methylmalate dehydratase large subunit: leuC; 3-isopropylmalate/(R)-2-methylmalate dehydratase small subunit: leuD.
4. D-erythro-3-Methylmalate => 2-Oxobutanoate. 2-Oxobutanoate + CO2 + NADH + H+ <=> D-erythro-3-Methylmalate + NAD+ (R00994, EC 1.1.1.85). Catalysed by 3-isopropylmalate dehydrogenase: leuB (HWI92_19540).

Citrate cycle, first carbon oxidation, oxaloacetate => 2-oxoglutarate (module M00010, complete in this genome)
1. Oxaloacetate + Acetyl-CoA => Citrate. Citrate + CoA <=> Acetyl-CoA + H2O + Oxaloacetate (R00351, EC 2.3.3.1). Catalysed by citrate synthase: HWI92_08185.
2. Citrate => Isocitrate. Citrate <=> cis-Aconitate + H2O (R01325, EC 4.2.1.3). Catalysed by aconitate hydratase A / 2-methylisocitrate dehydratase: HWI92_02845. Then: Isocitrate <=> cis-Aconitate + H2O (R01900, EC 4.2.1.3). Catalysed by aconitate hydratase A / 2-methylisocitrate dehydratase: HWI92_02845. Alternatively: Citrate <=> Isocitrate (R01324, EC 4.2.1.3). Catalysed by aconitate hydratase A / 2-methylisocitrate dehydratase: HWI92_02845.
3. Isocitrate => 2-Oxoglutarate. Isocitrate + NADP+ <=> Oxalosuccinate + NADPH + H+ (R01899, EC 1.1.1.42). Catalysed by isocitrate dehydrogenase: HWI92_18465. Then: Oxalosuccinate <=> 2-Oxoglutarate + CO2 (R00268, EC 1.1.1.42). Catalysed by isocitrate dehydrogenase: HWI92_18465. Alternatively: Isocitrate + NADP+ <=> 2-Oxoglutarate + CO2 + NADPH + H+ (R00267, EC 1.1.1.42). Catalysed by isocitrate dehydrogenase: HWI92_18465.

Proline biosynthesis, glutamate => proline (module M00015, complete in this genome)
1. L-Glutamate => L-Glutamyl 5-phosphate. ATP + L-Glutamate <=> ADP + L-Glutamyl 5-phosphate (R00239, EC 2.7.2.11). Catalysed by glutamate 5-kinase: proB (HWI92_15655).
2. L-Glutamyl 5-phosphate => L-Glutamate 5-semialdehyde. L-Glutamate 5-semialdehyde + Orthophosphate + NADP+ <=> L-Glutamyl 5-phosphate + NADPH + H+ (R03313, EC 1.2.1.41). Catalysed by glutamate-5-semialdehyde dehydrogenase: HWI92_15650.
3. L-Glutamate 5-semialdehyde => (S)-1-Pyrroline-5-carboxylate. L-Glutamate 5-semialdehyde <=> (S)-1-Pyrroline-5-carboxylate + H2O (R03314). Non-enzymatic.
4. (S)-1-Pyrroline-5-carboxylate => L-Proline. L-Proline + NADP+ <=> (S)-1-Pyrroline-5-carboxylate + NADPH + H+ (R01251, EC 1.5.1.2). Catalysed by pyrroline-5-carboxylate reductase: HWI92_20410.

Lysine biosynthesis, succinyl-DAP pathway, aspartate => lysine (module M00016, partly present)
1. L-Aspartate => 4-Phospho-L-aspartate. Reaction R00480 (HWI92_18875, thrA), as in step 1 of module M00017.
2. 4-Phospho-L-aspartate => L-Aspartate 4-semialdehyde. Reaction R02291 (HWI92_18455), as in step 2 of module M00017.
3. L-Aspartate 4-semialdehyde => (2S,4S)-4-Hydroxy-2,3,4,5-tetrahydrodipicolinate. Reaction R10147 (HWI92_12465, HWI92_17935), as in step 3 of module M00527.
4. (2S,4S)-4-Hydroxy-2,3,4,5-tetrahydrodipicolinate => 2,3,4,5-Tetrahydrodipicolinate. Reaction R04198 (dapB), as in step 4 of module M00527. Alternatively: Reaction R04199 (dapB), as in step 4 of module M00527.
5. 2,3,4,5-Tetrahydrodipicolinate => N-Succinyl-2-L-amino-6-oxoheptanedioate. Succinyl-CoA + 2,3,4,5-Tetrahydrodipicolinate + H2O <=> CoA + N-Succinyl-2-L-amino-6-oxoheptanedioate (R04365, EC 2.3.1.117). Catalysed by 2,3,4,5-tetrahydropyridine-2,6-dicarboxylate N-succinyltransferase: HWI92_05780.
6. N-Succinyl-2-L-amino-6-oxoheptanedioate => N-Succinyl-LL-2,6-diaminoheptanedioate. N-Succinyl-LL-2,6-diaminoheptanedioate + 2-Oxoglutarate <=> N-Succinyl-2-L-amino-6-oxoheptanedioate + L-Glutamate (R04475, EC 2.6.1.17). Catalysed by acetylornithine/N-succinyldiaminopimelate aminotransferase: HWI92_15690.
7. N-Succinyl-LL-2,6-diaminoheptanedioate => LL-2,6-Diaminoheptanedioate. Reaction R02734.
8. LL-2,6-Diaminoheptanedioate => meso-2,6-Diaminoheptanedioate. Reaction R02735 (HWI92_12590), as in step 6 of module M00527.
9. meso-2,6-Diaminoheptanedioate => L-Lysine. Reaction R00451 (lysA), as in step 7 of module M00527.

Arginine biosynthesis, glutamate => acetylcitrulline => arginine (module M00845, partly present)
1. L-Glutamate => N-Acetyl-L-glutamate. Reaction R00259.
2. N-Acetyl-L-glutamate => N-Acetyl-L-glutamate 5-phosphate. ATP + N-Acetyl-L-glutamate <=> ADP + N-Acetyl-L-glutamate 5-phosphate (R02649, EC 2.7.2.8). Catalysed by acetylglutamate kinase: argB (HWI92_17150).
3. N-Acetyl-L-glutamate 5-phosphate => N-Acetyl-L-glutamate 5-semialdehyde. N-Acetyl-L-glutamate 5-semialdehyde + Orthophosphate + NADP+ <=> N-Acetyl-L-glutamate 5-phosphate + NADPH + H+ (R03443, EC 1.2.1.38). Catalysed by N-acetyl-gamma-glutamyl-phosphate reductase: HWI92_15685.
4. N-Acetyl-L-glutamate 5-semialdehyde => N-Acetylornithine. N-Acetylornithine + 2-Oxoglutarate <=> N-Acetyl-L-glutamate 5-semialdehyde + L-Glutamate (R02283, EC 2.6.1.11). Catalysed by acetylornithine/N-succinyldiaminopimelate aminotransferase: HWI92_15690.
5. N-Acetylornithine + Carbamoyl phosphate => N-Acetyl-L-citrulline. Reaction R07245.
6. N-Acetyl-L-citrulline => L-Citrulline. N-Acetyl-L-citrulline + H2O <=> Acetate + L-Citrulline (R09107, EC 3.5.1.16). Catalysed by acetylornithine deacetylase: HWI92_15645.
7. L-Citrulline + L-Aspartate => N-(L-Arginino)succinate. ATP + L-Citrulline + L-Aspartate <=> AMP + Diphosphate + N-(L-Arginino)succinate (R01954, EC 6.3.4.5). Catalysed by argininosuccinate synthase: argG (HWI92_15680).
8. N-(L-Arginino)succinate => L-Arginine + Fumarate. N-(L-Arginino)succinate <=> Fumarate + L-Arginine (R01086, EC 4.3.2.1). Catalysed by argininosuccinate lyase: argH (HWI92_17105).

Shikimate pathway, phosphoenolpyruvate + erythrose-4P => chorismate (module M00022, partly present)
1. Phosphoenolpyruvate + D-Erythrose 4-phosphate => 2-Dehydro-3-deoxy-D-arabino-heptonate 7-phosphate. Reaction R01826.
2. 2-Dehydro-3-deoxy-D-arabino-heptonate 7-phosphate => 3-Dehydroquinate. 2-Dehydro-3-deoxy-D-arabino-heptonate 7-phosphate <=> 3-Dehydroquinate + Orthophosphate (R03083, EC 4.2.3.4). Catalysed by 3-dehydroquinate synthase: aroB (HWI92_18660), HWI92_23310.
3. 3-Dehydroquinate => 3-Dehydroshikimate. 3-Dehydroquinate <=> 3-Dehydroshikimate + H2O (R03084, EC 4.2.1.10). Catalysed by 3-dehydroquinate dehydratase II: aroQ (HWI92_23660).
4. 3-Dehydroshikimate => Shikimate. Reaction R02413.
5. Shikimate => Shikimate 3-phosphate. ATP + Shikimate <=> ADP + Shikimate 3-phosphate (R02412, EC 2.7.1.71). Catalysed by shikimate kinase: HWI92_01115.
6. Shikimate 3-phosphate => 5-O-(1-Carboxyvinyl)-3-phosphoshikimate. Phosphoenolpyruvate + Shikimate 3-phosphate <=> Orthophosphate + 5-O-(1-Carboxyvinyl)-3-phosphoshikimate (R03460, EC 2.5.1.19). Catalysed by 3-phosphoshikimate 1-carboxyvinyltransferase: HWI92_12970.
7. 5-O-(1-Carboxyvinyl)-3-phosphoshikimate => Chorismate. 5-O-(1-Carboxyvinyl)-3-phosphoshikimate <=> Chorismate + Orthophosphate (R01714, EC 4.2.3.5). Catalysed by chorismate synthase: aroC (HWI92_17595).

Phenylalanine biosynthesis, chorismate => phenylpyruvate => phenylalanine (module M00024, partly present)
1. Chorismate <=> Prephenate (R01715, EC 5.4.99.5). Catalysed by chorismate mutase: HWI92_15805; chorismate mutase / prephenate dehydratase: pheA (HWI92_23825).
2. Prephenate => Phenylpyruvate. Prephenate <=> Phenylpyruvate + H2O + CO2 (R01373, EC 4.2.1.51). Catalysed by chorismate mutase / prephenate dehydratase: pheA.
3. Phenylpyruvate => L-Phenylalanine. L-Phenylalanine + 2-Oxoglutarate <=> Phenylpyruvate + L-Glutamate (R00694, EC 2.6.1.1, 2.6.1.9). Catalysed by aspartate aminotransferase: HWI92_19440; histidinol-phosphate aminotransferase: HWI92_05135, hisC, HWI92_24430.

Tyrosine biosynthesis, chorismate => HPP => tyrosine (module M00025, partly present)
1. Chorismate => Prephenate. Reaction R01715 (HWI92_15805, pheA), as in step 1 of module M00024.
2. Prephenate => 3-(4-Hydroxyphenyl)pyruvate. Prephenate + NAD+ <=> 3-(4-Hydroxyphenyl)pyruvate + CO2 + NADH + H+ (R01728, EC 1.3.1.12). Catalysed by prephenate dehydrogenase: HWI92_14810.
3. 3-(4-Hydroxyphenyl)pyruvate => L-Tyrosine. L-Tyrosine + 2-Oxoglutarate <=> 3-(4-Hydroxyphenyl)pyruvate + L-Glutamate (R00734, EC 2.6.1.1, 2.6.1.9). Catalysed by aspartate aminotransferase: HWI92_19440; histidinol-phosphate aminotransferase: HWI92_05135, hisC, HWI92_24430.

Serine biosynthesis, glycerate-3P => serine (module M00020, partly present)
1. 3-Phospho-D-glycerate <=> 3-Phosphonooxypyruvate. 3-Phospho-D-glycerate + NAD+ <=> 3-Phosphonooxypyruvate + NADH + H+ (R01513, EC 1.1.1.95). Catalysed by D-3-phosphoglycerate dehydrogenase / 2-oxoglutarate reductase: HWI92_03020, serA (HWI92_22445).
2. 3-Phosphonooxypyruvate <=> O-Phospho-L-serine. O-Phospho-L-serine + 2-Oxoglutarate <=> 3-Phosphonooxypyruvate + L-Glutamate (R04173, EC 2.6.1.52). Catalysed by phosphoserine aminotransferase: HWI92_22450.
3. O-Phospho-L-serine => L-Serine. Reaction R00582.

Formaldehyde assimilation, ribulose monophosphate pathway (module M00345, partly present)
1. D-Ribulose 5-phosphate + Formaldehyde <=> D-arabino-Hex-3-ulose 6-phosphate. Reaction R05338.
2. D-arabino-Hex-3-ulose 6-phosphate <=> D-Fructose 6-phosphate. Reaction R05339.
3. D-Fructose 6-phosphate <=> D-Fructose 1,6-bisphosphate. ATP + D-Fructose 6-phosphate <=> ADP + D-Fructose 1,6-bisphosphate (R00756, EC 2.7.1.11). Catalysed by 6-phosphofructokinase 1: pfkA (HWI92_14715); 6-phosphofructokinase 2: HWI92_22645.
4. D-Fructose 1,6-bisphosphate <=> D-Glyceraldehyde 3-phosphate. D-Fructose 1,6-bisphosphate <=> Glycerone phosphate + D-Glyceraldehyde 3-phosphate (R01068, EC 4.1.2.13). Catalysed by fructose-bisphosphate aldolase, class II: HWI92_09910, fbaA (HWI92_24175).

Further reactions
  L-Threonine => 2-Oxobutanoate. L-Threonine <=> 2-Oxobutanoate + Ammonia (R00996, EC 4.3.1.19). Catalysed by threonine dehydratase: ilvA (HWI92_19590).
  L-Methionine => S-Adenosyl-L-methionine. Orthophosphate + Diphosphate + S-Adenosyl-L-methionine <=> ATP + L-Methionine + H2O (R00177, EC 2.5.1.6). Catalysed by S-adenosylmethionine synthetase: HWI92_15125.
  S-Adenosyl-L-homocysteine => S-Ribosyl-L-homocysteine. S-Adenosyl-L-homocysteine + H2O <=> S-Ribosyl-L-homocysteine + Adenine (R00194, EC 3.2.2.9). Catalysed by adenosylhomocysteine nucleosidase: HWI92_02635.
  N-Acetylornithine => L-Ornithine. N-Acetylornithine + H2O <=> Acetate + L-Ornithine (R00669, EC 3.5.1.16). Catalysed by acetylornithine deacetylase: HWI92_15645.
  O-Phospho-L-homoserine => L-Threonine. O-Phospho-L-homoserine + H2O <=> L-Threonine + Orthophosphate (R01466, EC 4.2.3.1). Catalysed by threonine synthase: thrC (HWI92_18945).
  L-Arogenate => L-Phenylalanine. L-Arogenate <=> L-Phenylalanine + H2O + CO2 (R00691, EC 4.2.1.51). Catalysed by chorismate mutase / prephenate dehydratase: pheA.
  L-Serine => O-Acetyl-L-serine. L-Serine + Acetyl-CoA <=> O-Acetyl-L-serine + CoA (R00586, EC 2.3.1.30). Catalysed by serine O-acetyltransferase: HWI92_01220.
  D-Ribose 5-phosphate => 5-Phospho-alpha-D-ribose 1-diphosphate. ATP + D-Ribose 5-phosphate <=> AMP + 5-Phospho-alpha-D-ribose 1-diphosphate (R01049, EC 2.7.6.1). Catalysed by ribose-phosphate pyrophosphokinase: HWI92_03030.
  3-Methyl-2-oxobutanoic acid => alpha-Isopropylmalate. alpha-Isopropylmalate + CoA <=> Acetyl-CoA + 3-Methyl-2-oxobutanoic acid + H2O (R01213, EC 2.3.3.13). Catalysed by 2-isopropylmalate synthase: HWI92_19535.
  alpha-Isopropylmalate => (2R,3S)-3-Isopropylmalate. (2R,3S)-3-Isopropylmalate <=> alpha-Isopropylmalate (R10170, EC 4.2.1.33). Catalysed by 3-isopropylmalate/(R)-2-methylmalate dehydratase large subunit: leuC; 3-isopropylmalate/(R)-2-methylmalate dehydratase small subunit: leuD.
  (2R,3S)-3-Isopropylmalate => 4-Methyl-2-oxopentanoate. (2R,3S)-3-Isopropylmalate + NAD+ <=> 4-Methyl-2-oxopentanoate + CO2 + NADH + H+ (R10052, EC 1.1.1.85). Catalysed by 3-isopropylmalate dehydrogenase: leuB.
  L-Aspartate <=> Oxaloacetate. L-Aspartate + 2-Oxoglutarate <=> Oxaloacetate + L-Glutamate (R00355, EC 2.6.1.1). Catalysed by aspartate aminotransferase: HWI92_19440.
  L-Aspartate => L-Asparagine. ATP + L-Aspartate + L-Glutamine + H2O <=> AMP + Diphosphate + L-Asparagine + L-Glutamate (R00578, EC 6.3.5.4). Catalysed by asparagine synthase (glutamine-hydrolysing): HWI92_22515.
  L-Glutamate => L-Glutamine. ATP + L-Glutamate + Ammonia <=> ADP + Orthophosphate + L-Glutamine (R00253, EC 6.3.1.2). Catalysed by glutamine synthetase: HWI92_03145, HWI92_03155, HWI92_22335.
  L-Glutamine => L-Glutamate. 2 L-Glutamate + NADP+ <=> L-Glutamine + 2-Oxoglutarate + NADPH + H+ (R00114, EC 1.4.1.13). Catalysed by glutamate synthase (NADPH) large chain: gltB (HWI92_09700); glutamate synthase (NADPH) small chain: HWI92_09695.
  L-Threonine <=> Glycine. L-Threonine <=> Glycine + Acetaldehyde (R00751, EC 4.1.2.48). Catalysed by threonine aldolase: HWI92_22810.
  Glycine <=> L-Serine. 5,10-Methylenetetrahydrofolate + Glycine + H2O <=> Tetrahydrofolate + L-Serine (R00945, EC 2.1.2.1). Catalysed by glycine hydroxymethyltransferase: HWI92_18890.
  L-Serine => Pyruvate. L-Serine <=> Pyruvate + Ammonia (R00220, EC 4.3.1.17, 4.3.1.19). Catalysed by L-serine dehydratase: HWI92_24990; threonine dehydratase: ilvA.
  2-Oxoglutarate <=> L-Glutamate. L-Alanine + 2-Oxoglutarate <=> Pyruvate + L-Glutamate (R00258, EC 2.6.1.2). Catalysed by alanine-synthesizing transaminase: HWI92_24010.
  (S)-1-Pyrroline-5-carboxylate => L-Proline. L-Proline + NAD+ <=> (S)-1-Pyrroline-5-carboxylate + NADH + H+ (R01248, EC 1.5.1.2). Catalysed by pyrroline-5-carboxylate reductase: HWI92_20410.
  O-Acetyl-L-serine => S-Sulfo-L-cysteine. O-Acetyl-L-serine + Thiosulfate <=> S-Sulfo-L-cysteine + Acetate (R03132, EC 2.5.1.144). Catalysed by S-sulfo-L-cysteine synthase (O-acetyl-L-serine-dependent): cysM (HWI92_21805).
  L-Histidinol => L-Histidine. L-Histidinol + 2 NAD+ + H2O <=> L-Histidine + 2 NADH + 2 H+ (R01158, EC 1.1.1.23). Catalysed by histidinol dehydrogenase: hisD.
  L-Leucine <=> 4-Methyl-2-oxopentanoate. L-Leucine + 2-Oxoglutarate <=> 4-Methyl-2-oxopentanoate + L-Glutamate (R01090, EC 2.6.1.42). Catalysed by branched-chain amino acid aminotransferase: HWI92_21525.

Modules complete in this genome
  Lysine biosynthesis, DAP aminotransferase pathway, aspartate => lysine (M00527)
  Valine/isoleucine biosynthesis, pyruvate => valine / 2-oxobutanoate => isoleucine (M00019)
  Tryptophan biosynthesis, chorismate => tryptophan (M00023)
  Histidine biosynthesis, PRPP => histidine (M00026)
  Citrate cycle, first carbon oxidation, oxaloacetate => 2-oxoglutarate (M00010)
  Glycolysis, core module involving three-carbon compounds (M00002)
  PRPP biosynthesis, ribose-5P => PRPP (M00005)
  Pentose phosphate pathway, non-oxidative phase, fructose-6P => ribose-5P (M00007)
  Proline biosynthesis, glutamate => proline (M00015)
  Methionine biosynthesis, aspartate => homoserine => methionine (M00017)
  Threonine biosynthesis, aspartate => homoserine => threonine (M00018)
  Isoleucine biosynthesis, pyruvate => 2-oxobutanoate (M00535)
  Isoleucine biosynthesis, threonine => 2-oxobutanoate => isoleucine (M00570)
  Leucine biosynthesis, 2-oxoisovalerate => 2-oxoisocaproate (M00432)
